Reactions with no subsystem in Saccharomyces cerevisiae S288C
Subsystem of Results_151006_Anaerobic_0.25_iMM904_NADcorrected_1127_FTHFLm_Rintala_Anaerobic_g_m_n_c (tlawrence3/Tasmanian-Devil), a genome-scale metabolic model of Saccharomyces cerevisiae S288C. It holds 19 reactions and 25 genes.

- 2 Acetyl_CoA -> Acetoacetyl_CoA + Coenzyme_A in the cytosol. R_ACACT1, encoded by ERG10.
- 1.1348 1 3 beta D Glucan [cytosol] + 0.4588 L_Alanine [cytosol] + 1.3076 AMP [cytosol] + 0.1607 L_Arginine [cytosol] + 0.1017 L_Asparagine [cytosol] + 0.2975 L_Aspartate [cytosol] + 1e-06 cAMP [cytosol] + 1e-06 Chitin monomer [cytosol] + 0.0471 CMP [cytosol] + 1e-06 Coenzyme_A [cytosol] + 0.0066 L_Cysteine [cytosol] + 0.0036 dTMP [cytosol] + 0.0007 Ergosterol [cytosol] + 1e-06 FAD [cytosol] + 0.1054 L_Glutamine [cytosol] + 0.3018 L_Glutamate [cytosol] + 0.2904 Glycine [cytosol] + 0.5185 Glycogen [cytosol] + 0.0484 GMP [cytosol] + 1e-06 Reduced_glutathione [cytosol] + 0.0663 L_Histidine [cytosol] + 0.1927 L_Isoleucine [cytosol] + 0.2964 L_Leucine [cytosol] + 0.2862 L_Lysine [cytosol] + 0.8079 Mannan [cytosol] + 0.0507 L_Methionine [cytosol] + 1e-06 NAD+ [cytosol] + 0.1339 L_Phenylalanine [cytosol] + 1e-06 Protoheme [mitochondrion] + 0.1647 L_Proline [cytosol] + 1e-06 Ubiquinone_6 [mitochondrion] + 0.00099 Riboflavin [cytosol] + 0.1854 L_Serine [cytosol] + 1e-06 5 6 7 8 Tetrahydrofolate [cytosol] + 1e-06 Thiamin_triphosphate [cytosol] + 0.1914 L_Threonine [cytosol] + 0.0234 Trehalose [cytosol] + 0.0284 L_Tryptophan [cytosol] + 0.102 L_Tyrosine [cytosol] + 0.0599 UMP [cytosol] + 0.2646 L_Valine [cytosol] + 0.0015 zymosterol [cytosol] ->. R_biomass_published, no gene assigned.
- Acetyl_CoA + Bicarbonate <-> Malonyl_CoA in the cytosol. R_ACCOACr, encoded by ACC1.
- CMP <-> UMP in the cytosol. R_DCMPDA, encoded by DCD1.
- UMP -> CMP in the cytosol. R_CTPS1, encoded by URA7 or URA8.
- CMP -> UMP in the cytosol. R_DCTPD, encoded by DCD1.
- 7 8 Dihydrofolate -> 5 6 7 8 Tetrahydrofolate in the cytosol. R_DHFRi, encoded by DFR1.
- L Glutamate 5 semialdehyde <-> 1 Pyrroline 5 carboxylate in the cytosol. R_G5SADr, no gene assigned.
- 2_Oxoglutarate -> L_Glutamate in the cytosol. R_GLUDyi, encoded by GDH1 or GDH3.
- Oxidized_glutathione -> 2 Reduced_glutathione in the cytosol. R_GTHO, encoded by (GLR1 and GRX2) or (GLR1 and GRX1) or (GLR1 and GRX3) or (GLR1 and GRX4).
- L Aspartate 4 semialdehyde -> L_Homoserine in the cytosol. R_HSDyi, encoded by HOM6.
- AMP + Nicotinate D ribonucleotide -> Deamino_NAD in the cytosol. R_NNAT, encoded by NMA1 or NMA2.
- Carbamoyl_phosphate + Ornithine -> L_Citrulline in the cytosol. R_OCBTi, encoded by ARG3.
- Dihydrolipoamide -> Lipoamide in the mitochondrion. R_PDHcm, encoded by KGD1 and KGD2 and LPD1.
- 1 5 Phosphoribosyl 5 5 phosphoribosylamino methylideneaminoimidazole 4 carboxamide -> 5 5 phospho 1 deoxyribulos 1 ylamino methylideneamino 1 5 phosphoribosyl imidazole 4 carboxamide in the cytosol. R_PRMICIi, encoded by HIS6.
- Phosphoenolpyruvate + Shikimate 5 phosphate -> 5 O 1 Carboxyvinyl 3 phosphoshikimate in the cytosol. R_PSCVTi, encoded by ARO1.
- 3_Dehydroshikimate -> Shikimate in the cytosol. R_SHK3D, encoded by ARO1.
- Reduced_thioredoxin <-> Oxidized_thioredoxin in the peroxisome. Hydrogen peroxide reductase  thioredoxin   peroxisomal (EC 1.11.1.15, 1.11.1.16), encoded by (AHP1 and TRX1) or (AHP1 and TRX2).
- Thiamin_monophosphate <-> Thiamine_diphosphate in the cytosol. R_TMPKr, no gene assigned.